Cysteine and methionine metabolism in Weissella oryzae
Subsystem of 1129792.0 (lanl/friendlyNets), a genome-scale metabolic model of Weissella oryzae. It holds 6 reactions and 7 genes.
The model file names no subsystems; reactions are grouped by the subsystem or pathway that their identifiers have in BiGG, VMH, KEGG or MetaCyc, so a group may be only a fragment of its pathway.

1. Methylthioadenosine methylthioribohydrolase, EC 3.2.2.16, 3.2.2.9
   5-Methylthioadenosine + H2O ⇌ Adenine + 5-Methylthio-D-ribose  (cytosol)
   Genes: GAK30538.1 and GAK30538.1

2. S-Adenosyl-L-homocysteine homocysteinylribohydrolase, EC 3.2.2.9
   S-Adenosyl-homocysteine + H2O ⇌ Adenine + S-Ribosylhomocysteine  (cytosol)
   Genes: GAK30538.1

3. ATP:L-methionine S-adenosyltransferase, EC 2.5.1.6
   H2O + ATP + L-Methionine → S-Adenosyl-L-methionine + Phosphate + PPi + H+  (cytosol)
   Genes: GAK30963.1

4. L-Cysteine:2-oxoglutarate aminotransferase, EC 2.6.1.1, 2.6.1.3
   2-Oxoglutarate + L-Cysteine ⇌ Mercaptopyruvate + L-Glutamate  (cytosol)
   Genes: GAK31517.1 or GAK31131.1

5. L-methionine:oxidized-thioredoxin S-oxidoreductase, EC 1.8.4.13, 1.8.4.14
   trdox + H2O + L-Methionine ⇌ L-Methionine S-oxide + trdrd  (cytosol)
   Genes: GAK30977.1 or GAK31205.1

6. S-Adenosyl-L-homocysteine hydrolase, EC 3.3.1.1
   H2O + S-Adenosyl-homocysteine ⇌ Homocysteine + Adenosine  (cytosol)
   Genes: GAK31626.1

Genes: GAK30538.1, GAK30963.1, GAK31517.1, GAK31131.1, GAK30977.1, GAK31205.1, GAK31626.1